AGORA2 Streptococcus sanguinis SK355: Reactions with no subsystem
Organism: Streptococcus sanguinis SK355
13 reactions and 12 genes.

reaction | equation | compartment | EC | gene rule | PMID
ATP synthase (four protons for one ATP) | ADP [cytosol] + 4 H+ [extracellular space] + phosphate [cytosol] -> ATP [cytosol] + H2O [cytosol] + 3 H+ [cytosol] | several | 3.6.3.14 | unknown gene and HMPREF9389_RS04685 and unknown genes and HMPREF9389_RS04695 and unknown gene and HMPREF9389_RS04680 and HMPREF9389_RS04700 and HMPREF9389_RS04690 | -
cytochrome oxidase bd (ubiquinol-8: 2 protons) | 2 H+ [cytosol] + 0.5 O2 [cytosol] + Ubiquinol-8 [cytosol] -> H2O [cytosol] + 2 H+ [extracellular space] + Ubiquinone-8 [cytosol] | several | 1.10.3.14 | unknown genes and HMPREF9389_RS04010 and unknown genes | -
Fe2 NAD oxidoreductase | 2 Fe2+ + H+ + NAD+ <-> 2 Fe3+ + NADH | cytosol | - | HMPREF9389_RS05445 | -
bio1 | 0.0079397 10-Formyltetrahydrofolate + 0.0079397 2-Demethylmenaquinone 8 + 0.0079397 5-Methyltetrahydrofolate + 0.0079397 acyl carrier protein + 0.0018061 Peptidoglycan polymer (n subunits) + 0.0079397 Adenosylcobalamin + 0.0018061 Anteisoheptadecanoyllipoteichoic acid (n=24), linked, unsubstituted + 0.0018061 Anteisoheptadecanoyllipoteichoic acid (n=24), linked, N-acetyl-D-glucosamine + 0.0018061 Anteisoheptadecanoyllipoteichoic acid (n=24), linked, D-alanine substituted + 0.0018061 Anteisoheptadecanoyllipoteichoic acid (n=24), linked, glucose substituted + 0.26756 L-alanine + 0.0079397 S-Adenosyl-L-methionine + 0.1934 L-arginine + 0.14833 L-asparagine + 0.14833 L-aspartate + 41.2914 ATP + 0.0079397 calcium(2+) + 0.0079397 Chloride + 0.0085871 cardiolipin (tetraoctadecanoyl, n-C18:0) + 0.0085871 cardiolipin (14-methyl-hexadecanoyl, anteiso-C17) + 0.0085871 cardiolipin (15-methyl-hexadecanoyl, iso-C17) + 0.0079397 CoA + 0.0079397 Co2+ + 0.026124 CTP + 0.0079397 Cu2+ + 0.056954 L-cysteine + 0.015104 dATP + 0.011771 dCTP + 0.011771 dGTP + DNA replication + 0.015104 dTTP + 0.0079397 FAD + 0.0079397 Fe2+ + 0.0079397 Fe3+ + 0.261 L-glutamine + 0.261 L-glutamate + 0.40933 Glycine + 0.0018061 glycerol teichoic acid (n=45), linked, unsubstituted + 0.0018061 glycerol teichoic acid (n=45), linked, D-ala substituted + 0.0018061 glycerol teichoic acid (n=45), linked, glucose substituted + 0.0079397 Reduced glutathione + 0.042403 GTP + 41.257 H+ + 0.081948 L-histidine + 0.0018061 Isoheptadecanoyllipoteichoic acid (n=24), linked, unsubstituted + 0.0018061 Isoheptadecanoyllipoteichoic acid (n=24), linked, N-acetyl-D-glucosamine + 0.0018061 Isoheptadecanoyllipoteichoic acid (n=24), linked, D-alanine substituted + 0.0018061 Isoheptadecanoyllipoteichoic acid (n=24), linked, glucose substituted + 0.27043 L-isoleucine + 0.0079397 potassium + 0.34746 L-leucine + 0.3237 L-lysine + 0.1135 L-methionine + 0.0079397 magnesium + 0.0079397 Mn2+ + 0.0079397 Menaquinone 8 + 0.0079397 NAD+ + 0.0079397 NADP+ + 0.0085871 phosphatidylethanolamine (dioctadecanoyl, n-C18:0) + 0.0085871 Phosphatidylethanolamine (14-methyl-hexadecanoyl, anteiso-C17) + 0.0085871 Phosphatidylethanolamine (15-methyl-hexadecanoyl, iso-C17) + 0.0085871 Phosphatidylglycerol (dioctadecanoyl, n-C18:0) + 0.0085871 Phosphatidylglycerol (14-methyl-hexadecanoyl, anteiso-C17) + 0.0085871 Phosphatidylglycerol (15-methyl-hexadecanoyl, iso-C17) + 0.17619 L-phenylalanine + 0.0079397 Protoheme + 0.16103 L-proline + Protein biosynthesis + 0.0079397 Putrescine + 0.0079397 Pyridoxal 5-phosphate + 0.0079397 Ubiquinone-8 + 0.0079397 Riboflavin + RNA transcription + 0.21675 L-serine + 0.0079397 Siroheme + 0.0079397 sulfate + 0.0079397 Spermidine + 0.0018061 Stearoyllipoteichoic acid (n=24), linked, unsubstituted + 0.0018061 Stearoyllipoteichoic acid (n=24), linked, N-acetyl-D-glucosamine + 0.0018061 Stearoyllipoteichoic acid (n=24), linked, D-alanine substituted + 0.0018061 Stearoyllipoteichoic acid (n=24), linked, glucose substituted + 0.0018061 minor teichoic acid (acetylgalactosamine glucose phosphate, n=30) + 0.0079397 5,6,7,8-Tetrahydrofolate + 0.0079397 Thiamine diphosphate + 0.18684 L-threonine + 0.054496 L-tryptophan + 0.11104 L-tyrosine + 0.0018061 Undecaprenyl diphosphate + 0.028225 UTP + 0.30772 L-valine + 0.0079397 Zinc -> 0.0072242 Peptidoglycan polymer (n-1 subunits) + 41.257 ADP + 0.0079397 apoprotein + Produced biomass + 0.0079397 Cobinamide + 0.0079397 5,6-Dimethylbenzimidazole + 45.354 H2O + 41.2491 phosphate + 0.1849 Diphosphate | cytosol | - | - | -
flavin reductase (NAD) | H+ + NADH + Riboflavin -> NAD+ + Reduced riboflavin | cytosol | 1.5.1.36, 1.5.1.41 | HMPREF9389_RS05270 | -
ferredoxin oxidoreductase | Reduced ferredoxin + NADP+ <-> Oxidized ferredoxin + H+ + NADPH | cytosol | 1.18.1.2 | WP_002929933.1 | -
NADH dehydrogenase (menaquinone-8 & 0 protons) | H+ + Menaquinone 8 + NADH -> Menaquinol 8 + NAD+ | cytosol | 1.6.5.3 | WP_002896183.1 | -
NADH dehydrogenase (ubiquinone-8 ) | H+ + NADH + Ubiquinone-8 -> NAD+ + Ubiquinol-8 | cytosol | 1.6.5.3 | WP_002896183.1 | -
NADH dehydrogenase (ubiquinone-8 & 3.5 protons) | 4.5 H+ [cytosol] + NADH [cytosol] + Ubiquinone-8 [cytosol] -> 3.5 H+ [extracellular space] + NAD+ [cytosol] + Ubiquinol-8 [cytosol] | several | 1.6.5.3 | WP_002909780.1 | -
NADH dehydrogenase (menaquinone-8 & 2 protons) | 3 H+ [cytosol] + Menaquinone 8 [cytosol] + NADH [cytosol] -> 2 H+ [extracellular space] + Menaquinol 8 [cytosol] + NAD+ [cytosol] | several | 1.6.5.3 | WP_002909780.1 | -
NADH dehydrogenase (demethylmenaquinone-8 & 2.8 protons) | 2-Demethylmenaquinone 8 [cytosol] + 3.8 H+ [cytosol] + NADH [cytosol] -> 2-Demethylmenaquinol 8 [cytosol] + 2.8 H+ [extracellular space] + NAD+ [cytosol] | several | 1.6.5.3 | WP_002909780.1 | -
NADH dehydrogenase (demethylmenaquinone-8 & 0 protons) | 2-Demethylmenaquinone 8 + H+ + NADH -> 2-Demethylmenaquinol 8 + NAD+ | cytosol | 1.6.5.3 | WP_002896183.1 | -
sn-glycerol 3-phosphate:quinone oxidoreductase | Glycerol 3-phosphate + Chinone <-> Dihydroxyacetone phosphate + Hydroquinone | cytosol | - | WP_002928177.1 | -